De Novo Triacylglycerol Biosynthesis TG(14:1(9Z)/22:5(4Z,7Z,10Z,13Z,16Z)/22:4(7Z,10Z,13Z,16Z)) (SMP0021052, PW021927)

Organism: Homo sapiens
Category: Metabolite Pathway / Metabolic

Reactions
1. NADH + Dihydroxyacetone phosphate + Hydrogen Ion => NAD + Glycerol 3-phosphate; catalysed by Glycerol-3-phosphate dehydrogenase [NAD(+)], cytoplasmic (GPD1)
2. Myristoleoyl-CoA + Glycerol 3-phosphate => Coenzyme A + LPA(14:1(9Z)/0:0); catalysed by Glycerol-3-phosphate acyltransferase 1, mitochondrial (GPAM)
3. Osbondoyl-CoA + LPA(14:1(9Z)/0:0) => Coenzyme A + PA(14:1(9Z)/22:5(4Z,7Z,10Z,13Z,16Z)); catalysed by 1-acyl-sn-glycerol-3-phosphate acyltransferase alpha (AGPAT1)
4. Water + PA(14:1(9Z)/22:5(4Z,7Z,10Z,13Z,16Z)) => DG(14:1(9Z)/22:5(4Z,7Z,10Z,13Z,16Z)/0:0) + Phosphate; catalysed by Phosphatidate phosphatase LPIN1 (LPIN1)
5. DG(14:1(9Z)/22:5(4Z,7Z,10Z,13Z,16Z)/0:0) + Adrenoyl-CoA => Coenzyme A + TG(14:1(9Z)/22:5(4Z,7Z,10Z,13Z,16Z)/22:4(7Z,10Z,13Z,16Z)); catalysed by Diacylglycerol O-acyltransferase 1 (DGAT1)

Linked pathways
Glycolysis via Dihydroxyacetone phosphate

Proteins
Glycerol-3-phosphate acyltransferase 1, mitochondrial (GPAM, Q9HCL2); Glycerol-3-phosphate dehydrogenase [NAD(+)], cytoplasmic (GPD1, P21695); 1-acyl-sn-glycerol-3-phosphate acyltransferase alpha (AGPAT1, Q99943); Diacylglycerol O-acyltransferase 1 (DGAT1, O75907); Phosphatidate phosphatase LPIN1 (LPIN1, Q14693)

Metabolites
Adrenoyl-CoA; Coenzyme A; DG(14:1(9Z)/22:5(4Z,7Z,10Z,13Z,16Z)/0:0); Dihydroxyacetone phosphate; Glycerol 3-phosphate; Hydrogen Ion; LPA(14:1(9Z)/0:0); Myristoleoyl-CoA; NAD; NADH; Osbondoyl-CoA; PA(14:1(9Z)/22:5(4Z,7Z,10Z,13Z,16Z)); Phosphate; TG(14:1(9Z)/22:5(4Z,7Z,10Z,13Z,16Z)/22:4(7Z,10Z,13Z,16Z)); Water

Summary
A triglyceride (TG, triacylglycerol, TAG, or triacylglyceride) is an ester derived from glycerol and three fatty acids. Triglycerides are the main constituents of body fat in humans and other animals, as well as vegetable fat. They are also present in the blood to enable the bidirectional transference of adipose fat and blood glucose from the liver, and are a major component of human skin oils. (Wikipedia) De novo biosynthesis of triglycerides is also known as the phosphatidic acid pathway, and it is mainly associated with the liver and adipose tissue. All membrane-localized enzymes are coloured dark green in the image. First, dihydroxyacetone phosphate (or glycerone phosphate) from glycolysis is used by the cytosolic enzyme glycerol-3-phosphate dehydrogenase [NAD(+)] to synthesize sn-glycerol 3-phosphate. Second, the mitochondrial outer membrane enzyme glycerol-3-phosphate acyltransferase esterifies an acyl-group to the sn-1 position of sn-glycerol 3-phosphate to form 1-acyl-sn-glycerol 3-phosphate (lysophosphatidic acid or LPA). The next three steps are localized to the endoplasmic reticulum membrane. The enzyme 1-acyl-sn-glycerol-3-phosphate acyltransferase converts LPA into phosphatidic acid (1,2-diacyl-sn-glycerol 3-phosphate) by esterifying an acyl-group to the sn-2 position of the glycerol backbone. Next, magnesium-dependent phosphatidate phosphatase catalyzes the conversion of phosphatidic acid into diacylglycerol. Last, the enzyme diacylglycerol O-acyltransferase synthesizes triacylglycerol from diacylglycerol and a fatty acyl-CoA.

References
PMID 18238778, PMID 21873652, PMID 16214399, PMID 8944226, PMID 24549054, PMID 7772607, PMID 14702039, PMID 17974005